Amino sugar and nucleotide sugar metabolism in Homo sapiens
Subsystem of blankName (saracardoso/Metabolic_Models), a genome-scale metabolic model of Homo sapiens. It holds 32 reactions and 31 genes.

1. MAR03986
   2 chitin-component + H2O -> chitobiose  (extracellular)
   Genes: CHIT1 or CHIA
   Evidence: PMID 17267599
   MetaNetX MNXR105461 Closed in the default model.

2. MAR03988, EC 3.2.1.52
   chitobiose + H2O -> 2 N-acetylglucosamine  (lysosome)
   Genes: HEXB or HEXD or HEXA
   Evidence: PMID 10481922, 2423070, 6219664, 758959
   KEGG R00022; MetaNetX MNXR100746, MNXR95628 Closed in the default model.

3. MAR04124, EC 4.1.1.35
   H+ + UDP-glucuronate -> CO2 + UDP-xylose  (endoplasmic reticulum)
   Genes: UXS1
   Evidence: PMID 11877387
   KEGG R01384; MetaNetX MNXR105068

4. MAR04494, EC 2.7.1.1
   ATP + glucosamine -> ADP + glucosamine-6-phosphate + H+  (cytosol)
   Genes: GCK or HKDC1 or HK1 or HK2 or HK3
   Evidence: PMID 16906315, 7061426, 7150652, 8717435
   KEGG R01961; MetaNetX MNXR100613

5. MAR04299, EC 3.5.99.6
   glucosamine-6-phosphate + H2O -> fructose-6-phosphate + H+ + NH3  (cytosol)
   Genes: GNPDA1 or GNPDA2
   Evidence: PMID 10481053, 12965206, 14484386, 7577655
   KEGG R00765; MetaNetX MNXR99905

6. MAR04300, EC 2.6.1.16
   fructose-6-phosphate + glutamine -> glucosamine-6-phosphate + glutamate  (cytosol)
   Genes: GFPT2 or GFPT1
   Evidence: PMID 10806197, 1247594
   KEGG R00768; MetaNetX MNXR100107, MNXR106675

7. MAR04628, EC 2.3.1.4
   acetyl-CoA + glucosamine-6-phosphate -> CoA + H+ + N-acetylglucosamine-6-phosphate  (cytosol)
   Genes: GNPNAT1
   Evidence: PMID 10777580, 13428743, 2390284
   Rhea 10293, 10292; KEGG R02058; MetaNetX MNXR95248 Closed in the default model.

8. MAR04629, EC 3.5.1.25
   H2O + N-acetylglucosamine-6-phosphate -> acetate + glucosamine-6-phosphate  (cytosol)
   Genes: AMDHD2 or CEMP1
   KEGG R02059; MetaNetX MNXR95528 Closed in the default model.

9. MAR04631, EC 5.4.2.3
   N-acetylglucosamine-6-phosphate -> N-acetylglucosamine-1-phosphate  (cytosol)
   Genes: PGM3
   Evidence: PMID 11004509, 1149741
   KEGG R02086; MetaNetX MNXR95250

10. MAR04158, EC 2.7.7.23
   H+ + N-acetylglucosamine-1-phosphate + UTP -> PPi + UDP-N-acetylglucosamine  (cytosol)
   Genes: UAP1 or UAP1L1
   Evidence: PMID 6303311
   KEGG R00415; MetaNetX MNXR105033

11. MAR04159, EC 5.1.3.7
   UDP-N-acetyl-D-galactosamine <-> UDP-N-acetylglucosamine  (cytosol)
   Genes: GALE
   Evidence: PMID 11841944, 2820646, 656081
   KEGG R00418; MetaNetX MNXR105026, MNXR105027

12. MAR04526, EC 5.1.3.14
   H2O + UDP-N-acetylglucosamine -> H+ + N-acetyl-D-mannosamine + UDP  (cytosol)
   Genes: GNE
   Evidence: PMID 10431835, 15748884, 3740419, 4337336, 5063602, 5417402, 9305887, 9305888
   KEGG R00414; MetaNetX MNXR105025 Closed in the default model.

13. MAR04527, EC 5.1.3.8
   N-acetyl-D-mannosamine <-> N-acetylglucosamine  (cytosol)
   Genes: RENBP
   Evidence: PMID 10502668, 11098137, 3977862, 3995085, 6303311, 9990133
   KEGG R01207; MetaNetX MNXR95247

14. MAR04524, EC 2.7.1.59
   ATP + N-acetylglucosamine -> ADP + H+ + N-acetylglucosamine-6-phosphate  (cytosol)
   Genes: NAGK
   Evidence: PMID 10824116, 9523722
   KEGG R01201; MetaNetX MNXR95249

15. MAR04528, EC 2.7.1.60
   ATP + N-acetyl-D-mannosamine -> ADP + H+ + N-acetylmannosamine-6-phosphate  (cytosol)
   Genes: GNE
   Evidence: PMID 10431835, 6303311
   KEGG R02705; MetaNetX MNXR95805

16. MAR04529, EC 2.5.1.56, 2.5.1.57
   H2O + N-acetylmannosamine-6-phosphate + PEP -> N-acetylneuraminate-9-phosphate + Pi  (cytosol)
   Genes: NANS
   Evidence: PMID 10749855, 11886839, 3977862, 6093772
   KEGG R04435; MetaNetX MNXR108888, MNXR95288

17. MAR04530, EC 3.1.3.29
   H2O + N-acetylneuraminate-9-phosphate -> N-acetylneuraminate + Pi  (cytosol)
   Genes: NANP
   Evidence: PMID 16237198, 6093772, 6651781
   KEGG R01805; MetaNetX MNXR107181, MNXR95290

18. MAR04531, EC 1.14.18.2
   H+ + N-acetylneuraminate + NADH + O2 -> H2O + NAD+ + neungc  (cytosol)
   Evidence: PMID 11522391, 12192086
   KEGG R01803; MetaNetX MNXR105335, MNXR107180

19. MAR04532, EC 2.7.7.43
   CMP-neuNGc + PPi <-> CTP + neungc  (cytosol)
   Genes: CMAS
   Evidence: PMID 1577759, 422125, 4288894, 4803836, 9689047
   KEGG R04215; MetaNetX MNXR105365, MNXR108739

20. MAR08377, EC 2.7.7.43
   CTP + N-acetylneuraminate -> CMP-N-acetylneuraminate + PPi  (cytosol)
   Genes: CMAS
   KEGG R01117; MetaNetX MNXR95295

21. MAR08373
   N-acetyl-D-mannosamine + pyruvate <-> N-acetylneuraminate  (cytosol)
   Genes: NPL
   Rhea 23299, 23296; KEGG R01811; MetaNetX MNXR95296

22. MAR04525, EC 5.1.3.14
   H2O + UDP-N-acetylglucosamine -> H+ + N-acetyl-D-mannosamine + UDP  (endoplasmic reticulum)
   Genes: GNE
   Evidence: PMID 10431835, 15748884, 3740419, 4337336, 5063602, 5417402, 9305887, 9305888
   KEGG R00414; MetaNetX MNXR105025 Closed in the default model.

23. MAR04533, EC 1.14.18.2
   CMP-neuNGc + H2O + NAD+ -> CMP-N-acetylneuraminate + H+ + NADH + O2  (cytosol)
   Evidence: PMID 11211935, 2249689, 8112313
   KEGG R01115; MetaNetX MNXR105317, MNXR106831 Closed in the default model.

24. MAR04534, EC 1.14.18.2
   CMP-neuNGc + H2O + NADP+ -> CMP-N-acetylneuraminate + H+ + NADPH + O2  (cytosol)
   Evidence: PMID 10052592, 1964451, 2249689
   KEGG R01116; MetaNetX MNXR105318

25. MAR04536, EC 2.7.7.43
   CMP-N-acetylneuraminate + PPi <-> CTP + N-acetylneuraminate  (nucleus)
   Genes: CMAS
   Evidence: PMID 6084482, 9689047
   KEGG R01117; MetaNetX MNXR95295

26. MAR08366
   ATP + N-acetylgalactosamine -> ADP + H+ + N-acetylgalactosamine-1-phosphate  (cytosol)
   MetaNetX MNXR95241

27. MAR08368
   H+ + N-acetylgalactosamine-1-phosphate + UTP -> PPi + UDP-N-acetyl-D-galactosamine  (cytosol)
   KEGG R10183; MetaNetX MNXR105031

28. MAR08367
   ITP + N-acetylgalactosamine -> H+ + IDP + N-acetylgalactosamine-1-phosphate  (cytosol)
   MetaNetX MNXR95242 Closed in the default model.

29. MAR08371
   H2O + mannose-6-phosphate + PEP -> 3-deoxy-D-glycero-D-galacto-2-nonulosonic acid-9-phosphate + Pi  (cytosol)
   Genes: NANS
   MetaNetX MNXR95289

30. MAR08372
   3-deoxy-D-glycero-D-galacto-2-nonulosonic acid-9-phosphate + H2O -> 3-deoxy-D-glycero-D-galacto-2-nonulosonic acid + Pi  (cytosol)
   MetaNetX MNXR100931

31. MAR08375, EC 3.2.1.14
   chitin-component + H2O -> N-acetylglucosamine  (cytosol)
   Genes: MANSC1 or CHI3L1 or CHIT1 or CHIA
   KEGG R00022; MetaNetX MNXR96717 Closed in the default model.

32. MAR08376, EC 3.2.1.14
   chitin-component + H2O -> N-acetylglucosamine  (extracellular)
   Genes: CHIA
   KEGG R00022; MetaNetX MNXR96731 Closed in the default model.